Pathway: Biosynthesis of cofactors - Leisingera sp. NJS201 (part 2 of 2)
KEGG pathway lev01240
Organism: Leisingera sp. NJS201 (Prokaryotes > Bacteria > Alphaproteobacteria > Leisingera)
Genes are placed on KEGG's reference pathway by orthology. The organism may not use every step.

Cobalamin biosynthesis, anaerobic, uroporphyrinogen III => sirohydrochlorin => cobyrinate a,c-diamide (module M00924, partly present):
11. Cobalt-precorrin 7 => Cobalt-precorrin 8. Cobalt-precorrin 7 + S-Adenosyl-L-methionine <=> Cobalt-precorrin 8 + S-Adenosyl-L-homocysteine (R07775, EC 2.1.1.289). Catalysed by precorrin-6B C5,15-methyltransferase / cobalt-precorrin-6B C5,C15-methyltransferase: cbiE.
12. Cobalt-precorrin 8 <=> Cobyrinate (R05814, EC 5.4.99.60). Catalysed by precorrin-8X/cobalt-precorrin-8 methylmutase: ETW23_05085.
13. Cobyrinate => Cob(II)yrinate a,c diamide. Cobyrinate + 2 L-Glutamine + 2 ATP + 2 H2O <=> Cob(II)yrinate a,c diamide + 2 L-Glutamate + 2 ADP + 2 Orthophosphate (R05815, EC 6.3.5.11). Catalysed by cobyrinic acid a,c-diamide synthase: ETW23_05050.

Riboflavin biosynthesis, plants and bacteria, GTP => riboflavin/FMN/FAD (module M00125, partly present):
1. GTP => 2,5-Diamino-6-(5-phospho-D-ribosylamino)pyrimidin-4(3H)-one. GTP + 4 H2O <=> Formate + 2,5-Diamino-6-(5-phospho-D-ribosylamino)pyrimidin-4(3H)-one + 2 Orthophosphate (R00425, EC 3.5.4.25). Catalysed by GTP cyclohydrolase II: ribA (ETW23_21005); 3,4-dihydroxy 2-butanone 4-phosphate synthase / GTP cyclohydrolase II: ribB (ETW23_05590).
2. 2,5-Diamino-6-(5-phospho-D-ribosylamino)pyrimidin-4(3H)-one => 5-Amino-6-(5'-phosphoribosylamino)uracil. 2,5-Diamino-6-(5-phospho-D-ribosylamino)pyrimidin-4(3H)-one + H2O <=> 5-Amino-6-(5'-phosphoribosylamino)uracil + Ammonia (R03459, EC 3.5.4.26). Catalysed by diaminohydroxyphosphoribosylaminopyrimidine deaminase / 5-amino-6-(5-phosphoribosylamino)uracil reductase: ribD (ETW23_05555).
3. 5-Amino-6-(5'-phosphoribosylamino)uracil => 5-Amino-6-(5'-phospho-D-ribitylamino)uracil. 5-Amino-6-(5'-phospho-D-ribitylamino)uracil + NADP+ <=> 5-Amino-6-(5'-phosphoribosylamino)uracil + NADPH + H+ (R03458, EC 1.1.1.193). Catalysed by diaminohydroxyphosphoribosylaminopyrimidine deaminase / 5-amino-6-(5-phosphoribosylamino)uracil reductase: ribD.
4. 5-Amino-6-(5'-phospho-D-ribitylamino)uracil => 5-Amino-6-(1-D-ribitylamino)uracil. Reaction R07280. No gene is listed for this step.
5. New starting compound: D-Ribulose 5-phosphate => L-3,4-Dihydroxybutan-2-one 4-phosphate. D-Ribulose 5-phosphate <=> L-3,4-Dihydroxybutan-2-one 4-phosphate + Formate (R07281, EC 4.1.99.12). Catalysed by 3,4-dihydroxy 2-butanone 4-phosphate synthase / GTP cyclohydrolase II: ribB.
6. 5-Amino-6-(1-D-ribitylamino)uracil + L-3,4-Dihydroxybutan-2-one 4-phosphate => 6,7-Dimethyl-8-(D-ribityl)lumazine. 5-Amino-6-(1-D-ribitylamino)uracil + L-3,4-Dihydroxybutan-2-one 4-phosphate <=> 6,7-Dimethyl-8-(D-ribityl)lumazine + 2 H2O + Orthophosphate (R04457, EC 2.5.1.78). Catalysed by 6,7-dimethyl-8-ribityllumazine synthase: ETW23_05595, ETW23_19675.
7. 6,7-Dimethyl-8-(D-ribityl)lumazine => Riboflavin. 2 6,7-Dimethyl-8-(D-ribityl)lumazine <=> Riboflavin + 5-Amino-6-(1-D-ribitylamino)uracil (R00066, EC 2.5.1.9). Catalysed by riboflavin synthase: ETW23_05575.
8. Riboflavin => FMN. ATP + Riboflavin <=> ADP + FMN (R00549, EC 2.7.1.26). Catalysed by riboflavin kinase / FMN adenylyltransferase: ETW23_13735.
9. FMN => FAD. ATP + FMN <=> Diphosphate + FAD (R00161, EC 2.7.7.2). Catalysed by riboflavin kinase / FMN adenylyltransferase: ETW23_13735.

Tetrahydrofolate biosynthesis, mediated by ribA and trpF, GTP => THF (module M00840, partly present):
1. GTP => 2,5-Diamino-6-(5-phospho-D-ribosylamino)pyrimidin-4(3H)-one. Reaction R00425 (ribA, ribB), as in step 1 of module M00125.
2. 2,5-Diamino-6-(5-phospho-D-ribosylamino)pyrimidin-4(3H)-one => Dihydroneopterin phosphate. Reaction R11072. No gene is listed for this step.
3. Dihydroneopterin phosphate => 7,8-Dihydroneopterin. Reaction R04621. No gene is listed for this step.
4. 7,8-Dihydroneopterin => 6-(Hydroxymethyl)-7,8-dihydropterin. 7,8-Dihydroneopterin <=> Glycolaldehyde + 6-(Hydroxymethyl)-7,8-dihydropterin (R03504, EC 4.1.2.25). Catalysed by 7,8-dihydroneopterin aldolase/epimerase/oxygenase: ETW23_04810.
5. 6-(Hydroxymethyl)-7,8-dihydropterin => 6-Hydroxymethyl-7,8-dihydropterin diphosphate. ATP + 6-(Hydroxymethyl)-7,8-dihydropterin <=> AMP + 6-Hydroxymethyl-7,8-dihydropterin diphosphate (R03503, EC 2.7.6.3). Catalysed by 2-amino-4-hydroxy-6-hydroxymethyldihydropteridine diphosphokinase: folK (ETW23_18125).
6. From the product of step 4: 6-(Hydroxymethyl)-7,8-dihydropterin => Dihydropteroate. 6-(Hydroxymethyl)-7,8-dihydropterin + 4-Aminobenzoate <=> Dihydropteroate + H2O (R03066, EC 2.5.1.15). Catalysed by dihydropteroate synthase: folP (ETW23_04815).
7. From the product of step 5: 6-Hydroxymethyl-7,8-dihydropterin diphosphate => Dihydropteroate. 6-Hydroxymethyl-7,8-dihydropterin diphosphate + 4-Aminobenzoate <=> Diphosphate + Dihydropteroate (R03067, EC 2.5.1.15). Catalysed by dihydropteroate synthase: folP.
8. Dihydropteroate => Dihydrofolate. ATP + Dihydropteroate + L-Glutamate <=> ADP + Orthophosphate + Dihydrofolate (R02237, EC 6.3.2.12, 6.3.2.17). Catalysed by dihydrofolate synthase / folylpolyglutamate synthase: ETW23_21535.
9. Dihydrofolate <=> Tetrahydrofolate. Tetrahydrofolate + NAD+ <=> Dihydrofolate + NADH + H+ (R00936, EC 1.5.1.3). Catalysed by dihydrofolate reductase: ETW23_12125. Alternatively: Tetrahydrofolate + NADP+ <=> Dihydrofolate + NADPH + H+ (R00939, EC 1.5.1.3). Catalysed by dihydrofolate reductase: ETW23_12125.

Ubiquinone biosynthesis, prokaryotes, chorismate (+ polyprenyl-PP) => ubiquinol (module M00117, partly present):
1. Chorismate <=> 4-Hydroxybenzoate. Reaction R01302. No gene is listed for this step.
2. 4-Hydroxybenzoate + all-trans-Polyprenyl diphosphate => 4-Hydroxy-3-polyprenylbenzoate. all-trans-Polyprenyl diphosphate + 4-Hydroxybenzoate <=> 4-Hydroxy-3-polyprenylbenzoate + Diphosphate (R05000, EC 2.5.1.39). Catalysed by 4-hydroxybenzoate polyprenyltransferase: ETW23_16475.
3. 4-Hydroxy-3-polyprenylbenzoate => 2-Polyprenylphenol. Reaction R04985. No gene is listed for this step.
4. 2-Polyprenylphenol => 2-Polyprenyl-6-hydroxyphenol. Reaction R08768. No gene is listed for this step.
5. 2-Polyprenyl-6-hydroxyphenol => 2-Polyprenyl-6-methoxyphenol. 2-Polyprenyl-6-hydroxyphenol + S-Adenosyl-L-methionine <=> 2-Polyprenyl-6-methoxyphenol + S-Adenosyl-L-homocysteine (R08769, EC 2.1.1.222). Catalysed by 2-polyprenyl-6-hydroxyphenyl methylase / 3-demethylubiquinone-9 3-methyltransferase: ubiG (ETW23_20405).
6. 2-Polyprenyl-6-methoxyphenol => 2-Methoxy-6-all-trans-polyprenyl-1,4-benzoquinol. 2-Polyprenyl-6-methoxyphenol + Oxygen <=> 2-Methoxy-6-all-trans-polyprenyl-1,4-benzoquinol + H2O (R12658, EC 1.14.13.-). Catalysed by 2-octaprenyl-6-methoxyphenol hydroxylase: ETW23_04860, ETW23_21040.
7. 2-Methoxy-6-all-trans-polyprenyl-1,4-benzoquinol => 5-Methoxy-2-methyl-3-(all-trans-polyprenyl)benzene-1,4-diol. S-Adenosyl-L-methionine + 2-Methoxy-6-all-trans-polyprenyl-1,4-benzoquinol <=> S-Adenosyl-L-homocysteine + 5-Methoxy-2-methyl-3-(all-trans-polyprenyl)benzene-1,4-diol (R09737, EC 2.1.1.201). Catalysed by demethylmenaquinone methyltransferase / 2-methoxy-6-polyprenyl-1,4-benzoquinol methylase: ubiE (ETW23_19305).
8. 5-Methoxy-2-methyl-3-(all-trans-polyprenyl)benzene-1,4-diol => 3-Demethylubiquinol. Reaction R12067. No gene is listed for this step.
9. 3-Demethylubiquinol => Ubiquinol. S-Adenosyl-L-methionine + 3-Demethylubiquinol <=> S-Adenosyl-L-homocysteine + Ubiquinol (R12657, EC 2.1.1.64). Catalysed by 2-polyprenyl-6-hydroxyphenyl methylase / 3-demethylubiquinone-9 3-methyltransferase: ubiG.

Pyridoxal phosphate biosynthesis, erythrose-4P => pyridoxal-P (module M00124, partly present):
1. D-Erythrose 4-phosphate <=> 4-Phospho-D-erythronate. Reaction R01825. No gene is listed for this step.
2. 4-Phospho-D-erythronate <=> 2-Oxo-3-hydroxy-4-phosphobutanoate. Reaction R04210. No gene is listed for this step.
3. 2-Oxo-3-hydroxy-4-phosphobutanoate <=> O-Phospho-4-hydroxy-L-threonine. O-Phospho-4-hydroxy-L-threonine + 2-Oxoglutarate <=> 2-Oxo-3-hydroxy-4-phosphobutanoate + L-Glutamate (R05085, EC 2.6.1.52). Catalysed by phosphoserine aminotransferase: ETW23_19355.
4. O-Phospho-4-hydroxy-L-threonine => 2-Amino-3-oxo-4-phosphonooxybutyrate. O-Phospho-4-hydroxy-L-threonine + NAD+ <=> 2-Amino-3-oxo-4-phosphonooxybutyrate + NADH + H+ (R05681, EC 1.1.1.262). Catalysed by 4-hydroxythreonine-4-phosphate dehydrogenase: pdxA (ETW23_11435).
5. 2-Amino-3-oxo-4-phosphonooxybutyrate => 3-Amino-2-oxopropyl phosphate. 2-Amino-3-oxo-4-phosphonooxybutyrate <=> 3-Amino-2-oxopropyl phosphate + CO2 (R07406, EC 1.1.1.262). Catalysed by 4-hydroxythreonine-4-phosphate dehydrogenase: pdxA.
6. 3-Amino-2-oxopropyl phosphate => Pyridoxine phosphate. 3-Amino-2-oxopropyl phosphate + 1-Deoxy-D-xylulose 5-phosphate <=> Pyridoxine phosphate + Orthophosphate + 2 H2O (R05838, EC 2.6.99.2). Catalysed by pyridoxine 5-phosphate synthase: ETW23_18105.
7. Pyridoxine phosphate => Pyridoxal phosphate. Pyridoxine phosphate + Oxygen <=> Hydrogen peroxide + Pyridoxal phosphate (R00278, EC 1.4.3.5). Catalysed by pyridoxamine 5'-phosphate oxidase: pdxH (ETW23_10155).

NAD biosynthesis, tryptophan => quinolinate => NAD (module M00912, partly present):
1. L-Tryptophan => L-Formylkynurenine. L-Tryptophan + Oxygen <=> L-Formylkynurenine (R00678, EC 1.13.11.11). Catalysed by tryptophan 2,3-dioxygenase: kynA (ETW23_06610).
2. L-Formylkynurenine => L-Kynurenine. L-Formylkynurenine + H2O <=> Formate + L-Kynurenine (R01959, EC 3.5.1.9). Catalysed by arylformamidase: ETW23_01995.
3. L-Kynurenine => 3-Hydroxy-L-kynurenine. Reaction R01960. No gene is listed for this step.
4. 3-Hydroxy-L-kynurenine => 3-Hydroxyanthranilate. Reaction R02668. No gene is listed for this step.
5. 3-Hydroxyanthranilate => 2-Amino-3-carboxymuconate semialdehyde. Reaction R02665. No gene is listed for this step.
6. 2-Amino-3-carboxymuconate semialdehyde => Quinolinate. Quinolinate + H2O <=> 2-Amino-3-carboxymuconate semialdehyde (R04293). Non-enzymatic.
7. Quinolinate => Nicotinate D-ribonucleotide. Reaction R03348 (nadC), as in step 3 of module M00115.
8. Nicotinate D-ribonucleotide => Deamino-NAD+. Reaction R03005 (ETW23_01705), as in step 4 of module M00115.
9. Deamino-NAD+ => NAD+. Reaction R00189 (ETW23_01595), as in step 5 of module M00115.

Thiamine biosynthesis, prokaryotes, AIR (+ DXP/glycine) => TMP/TPP (module M00895, partly present):
1. Sulfur-carrier protein => Adenylyl-[sulfur-carrier protein]. Reaction R07459. No gene is listed for this step.
2. Adenylyl-[sulfur-carrier protein] => Thiocarboxy-[sulfur-carrier protein]. Reaction R07461. No gene is listed for this step.
3. New starting compound: Glycine => Iminoglycine. Glycine + Oxygen <=> Iminoglycine + Hydrogen peroxide (R07463, EC 1.4.3.19). Catalysed by glycine oxidase: ETW23_06155.
4. 1-Deoxy-D-xylulose 5-phosphate + Iminoglycine + Thiocarboxy-[sulfur-carrier protein] => 2-[(2R,5Z)-2-Carboxy-4-methylthiazol-5(2H)-ylidene]ethyl phosphate. 1-Deoxy-D-xylulose 5-phosphate + Iminoglycine + Thiocarboxy-[sulfur-carrier protein] <=> 2-[(2R,5Z)-2-Carboxy-4-methylthiazol-5(2H)-ylidene]ethyl phosphate + Sulfur-carrier protein + 2 H2O (R10247, EC 2.8.1.10). Catalysed by thiazole synthase: ETW23_06145.
5. 2-[(2R,5Z)-2-Carboxy-4-methylthiazol-5(2H)-ylidene]ethyl phosphate => 2-(2-Carboxy-4-methylthiazol-5-yl)ethyl phosphate. Reaction R09977. No gene is listed for this step.
6. New starting compound: Aminoimidazole ribotide => 4-Amino-2-methyl-5-(phosphooxymethyl)pyrimidine. Aminoimidazole ribotide + S-Adenosyl-L-methionine <=> 4-Amino-2-methyl-5-(phosphooxymethyl)pyrimidine + 5'-Deoxyadenosine + L-Methionine + Formate + CO (R03472, EC 4.1.99.17). Catalysed by phosphomethylpyrimidine synthase: thiC (ETW23_06160).
7. 4-Amino-2-methyl-5-(phosphooxymethyl)pyrimidine => 4-Amino-5-hydroxymethyl-2-methylpyrimidine diphosphate. ATP + 4-Amino-2-methyl-5-(phosphooxymethyl)pyrimidine <=> ADP + 4-Amino-5-hydroxymethyl-2-methylpyrimidine diphosphate (R04509, EC 2.7.4.7). Catalysed by hydroxymethylpyrimidine/phosphomethylpyrimidine kinase: ETW23_06130.
8. 4-Amino-5-hydroxymethyl-2-methylpyrimidine diphosphate + 2-(2-Carboxy-4-methylthiazol-5-yl)ethyl phosphate => Thiamin monophosphate. 4-Amino-5-hydroxymethyl-2-methylpyrimidine diphosphate + 2-(2-Carboxy-4-methylthiazol-5-yl)ethyl phosphate <=> Thiamin monophosphate + Diphosphate + CO2 (R10712, EC 2.5.1.3). Catalysed by thiamine-phosphate pyrophosphorylase: ETW23_06140.
9. Thiamin monophosphate => Thiamin diphosphate. Reaction R00617. No gene is listed for this step.

Pantothenate biosynthesis, valine/L-aspartate => pantothenate (module M00119, partly present):
1. L-Valine <=> 3-Methyl-2-oxobutanoic acid. L-Valine + 2-Oxoglutarate <=> 3-Methyl-2-oxobutanoic acid + L-Glutamate (R01214, EC 2.6.1.42). Catalysed by branched-chain amino acid aminotransferase: ETW23_19720, ETW23_20265, ETW23_23415.
2. 3-Methyl-2-oxobutanoic acid => 2-Dehydropantoate. 5,10-Methylenetetrahydrofolate + 3-Methyl-2-oxobutanoic acid + H2O <=> Tetrahydrofolate + 2-Dehydropantoate (R01226, EC 2.1.2.11). Catalysed by 3-methyl-2-oxobutanoate hydroxymethyltransferase: panB (ETW23_21305).
3. 2-Dehydropantoate => (R)-Pantoate. Reaction R02472. No gene is listed for this step.
4. New starting compound: L-Aspartate => beta-Alanine. Reaction R00489. No gene is listed for this step.
5. (R)-Pantoate + beta-Alanine => Pantothenate. ATP + (R)-Pantoate + beta-Alanine <=> AMP + Diphosphate + Pantothenate (R02473, EC 6.3.2.1). Catalysed by pantoate--beta-alanine ligase: ETW23_21310.

Further reactions:
- Demethylmenaquinol => Menaquinol. Demethylmenaquinol + S-Adenosyl-L-methionine <=> Menaquinol + S-Adenosyl-L-homocysteine (R09736, EC 2.1.1.163). Catalysed by demethylmenaquinone methyltransferase / 2-methoxy-6-polyprenyl-1,4-benzoquinol methylase: ubiE.
- Coproporphyrin III => Fe-coproporphyrin III. Fe-coproporphyrin III + 2 H+ <=> Coproporphyrin III + Fe2+ (R11329, EC 4.99.1.9). Catalysed by protoporphyrin/coproporphyrin ferrochelatase: ETW23_20375.
- Glycine => 5-Aminolevulinate. Succinyl-CoA + Glycine <=> 5-Aminolevulinate + CoA + CO2 (R00830, EC 2.3.1.37). Catalysed by 5-aminolevulinate synthase: hemA (ETW23_07425).
- D-Glucose 1-phosphate => UDP-glucose. UTP + D-Glucose 1-phosphate <=> Diphosphate + UDP-glucose (R00289, EC 2.7.7.9). Catalysed by UTP--glucose-1-phosphate uridylyltransferase: galU (ETW23_20520).
- UDP-glucose => UDP-glucuronate. UDP-glucose + H2O + 2 NAD+ <=> UDP-glucuronate + 2 NADH + 2 H+ (R00286, EC 1.1.1.22). Catalysed by UDPglucose 6-dehydrogenase: ETW23_21730.
- Thiamine => Thiamin diphosphate. ATP + Thiamine <=> AMP + Thiamin diphosphate (R00619, EC 2.7.6.2). Catalysed by thiamine pyrophosphokinase: ETW23_13030.
- L-Glutamine => Carbamoyl phosphate. 2 ATP + L-Glutamine + HCO3- + H2O <=> 2 ADP + Orthophosphate + L-Glutamate + Carbamoyl phosphate (R00575, EC 6.3.5.5). Catalysed by carbamoyl-phosphate synthase large subunit: carB (ETW23_13485); carbamoyl-phosphate synthase small subunit: carA (ETW23_04885).
- Carbamoyl phosphate => N-Carbamoyl-L-aspartate. Carbamoyl phosphate + L-Aspartate <=> Orthophosphate + N-Carbamoyl-L-aspartate (R01397, EC 2.1.3.2). Catalysed by aspartate carbamoyltransferase catalytic subunit: ETW23_16400.
- N-Carbamoyl-L-aspartate => (S)-Dihydroorotate. (S)-Dihydroorotate + H2O <=> N-Carbamoyl-L-aspartate (R01993, EC 3.5.2.3). Catalysed by dihydroorotase: ETW23_07165, ETW23_16415.
- Orotate + 5-Phospho-alpha-D-ribose 1-diphosphate => Orotidine 5'-phosphate. Orotidine 5'-phosphate + Diphosphate <=> Orotate + 5-Phospho-alpha-D-ribose 1-diphosphate (R01870, EC 2.4.2.10). Catalysed by orotate phosphoribosyltransferase: ETW23_07140.
- Orotidine 5'-phosphate => UMP. Orotidine 5'-phosphate <=> UMP + CO2 (R00965, EC 4.1.1.23). Catalysed by orotidine-5'-phosphate decarboxylase: ETW23_18995.
- 3-Sulfopyruvate => Sulfoacetaldehyde. 3-Sulfopyruvate <=> Sulfoacetaldehyde + CO2 (R05774, EC 4.1.1.79). Catalysed by sulfopyruvate decarboxylase subunit alpha: comD (ETW23_01040); sulfopyruvate decarboxylase subunit beta: comE (ETW23_01035).
- 3-Aminopropanal => beta-Alanine. 3-Aminopropanal + NAD+ + H2O <=> beta-Alanine + NADH + H+ (R00904, EC 1.2.1.3). Catalysed by aldehyde dehydrogenase (NAD+): ETW23_15515, ETW23_19150, ETW23_19200, ETW23_21270, ETW23_22590, ETW23_22675.
- 8-Amino-7-(carboxyamino)nonanoate => Dethiobiotin. 8-Amino-7-(carboxyamino)nonanoate + ATP <=> Dethiobiotin + ADP + Orthophosphate (R12934, EC 6.3.3.3). Catalysed by dethiobiotin synthetase: bioD.
- 4-Amino-4-deoxychorismate => 4-Aminobenzoate. 4-Amino-4-deoxychorismate <=> 4-Aminobenzoate + Pyruvate (R05553, EC 4.1.3.38). Catalysed by 4-amino-4-deoxychorismate lyase: ETW23_13475.
- Heme => Heme O. Heme + H2O + trans,trans-Farnesyl diphosphate <=> Heme O + Diphosphate (R07411, EC 2.5.1.141). Catalysed by heme o synthase: ETW23_04660.
- Heme O => Heme A. Heme O + H2O + 2 Acceptor <=> Heme A + 2 Reduced acceptor (R07412, EC 1.17.99.9). Catalysed by heme a synthase: ETW23_09215.
- GTP => 7,8-Dihydroneopterin 3'-triphosphate. GTP + H2O <=> 7,8-Dihydroneopterin 3'-triphosphate + Formate (R00424, EC 3.5.4.16). Catalysed by GTP cyclohydrolase IB: ETW23_12840.
- 7,8-Dihydroneopterin 3'-triphosphate => 6-Pyruvoyltetrahydropterin. 7,8-Dihydroneopterin 3'-triphosphate <=> 6-Pyruvoyltetrahydropterin + Triphosphate (R04286, EC 4.2.3.12). Catalysed by 6-pyruvoyltetrahydropterin/6-carboxytetrahydropterin synthase: queD (ETW23_07965).
- 4-Methyl-5-(2-phosphooxyethyl)thiazole + 4-Amino-5-hydroxymethyl-2-methylpyrimidine diphosphate => Thiamin monophosphate. 4-Amino-5-hydroxymethyl-2-methylpyrimidine diphosphate + 4-Methyl-5-(2-phosphooxyethyl)thiazole <=> Diphosphate + Thiamin monophosphate (R03223, EC 2.5.1.3). Catalysed by thiamine-phosphate pyrophosphorylase: ETW23_06140.
- NAD+ => NADP+. ATP + NAD+ <=> ADP + NADP+ (R00104, EC 2.7.1.23). Catalysed by NAD+ kinase: ETW23_08030.
- Dihydrofolate <=> Folate. Dihydrofolate + NAD+ <=> Folate + NADH + H+ (R02235, EC 1.5.1.3). Catalysed by dihydrofolate reductase: ETW23_12125.
- Folate => Tetrahydrofolate. Tetrahydrofolate + 2 NAD+ <=> Folate + 2 NADH + 2 H+ (R00937, EC 1.5.1.3). Catalysed by dihydrofolate reductase: ETW23_12125.
- Tetrahydrofolate <=> THF-L-glutamate. ATP + Tetrahydrofolate + L-Glutamate <=> ADP + Orthophosphate + THF-L-glutamate (R00942, EC 6.3.2.17). Catalysed by dihydrofolate synthase / folylpolyglutamate synthase: ETW23_21535.
- Folate => Tetrahydrofolate. Tetrahydrofolate + 2 NADP+ <=> Folate + 2 NADPH + 2 H+ (R00940, EC 1.5.1.3). Catalysed by dihydrofolate reductase: ETW23_12125.
- Dihydrofolate <=> Folate. Dihydrofolate + NADP+ <=> Folate + NADPH + H+ (R02236, EC 1.5.1.3). Catalysed by dihydrofolate reductase: ETW23_12125.
- UDP-glucuronate <=> UDP-D-galacturonate (R01385, EC 5.1.3.6). Catalysed by UDP-glucuronate 4-epimerase: ETW23_21735.
- 4-Amino-5-hydroxymethyl-2-methylpyrimidine => 4-Amino-2-methyl-5-(phosphooxymethyl)pyrimidine. ATP + 4-Amino-5-hydroxymethyl-2-methylpyrimidine <=> ADP + 4-Amino-2-methyl-5-(phosphooxymethyl)pyrimidine (R03471, EC 2.7.1.49). Catalysed by hydroxymethylpyrimidine/phosphomethylpyrimidine kinase: ETW23_06130.
- Enzyme N6-(dihydrolipoyl)lysine <=> Enzyme N6-(lipoyl)lysine. Enzyme N6-(dihydrolipoyl)lysine + NAD+ <=> Enzyme N6-(lipoyl)lysine + NADH + H+ (R07618, EC 1.8.1.4). Catalysed by dihydrolipoyl dehydrogenase: lpdA (ETW23_10225), lpdA (ETW23_16145).
- L-Methionine => S-Adenosyl-L-methionine. Orthophosphate + Diphosphate + S-Adenosyl-L-methionine <=> ATP + L-Methionine + H2O (R00177, EC 2.5.1.6). Catalysed by S-adenosylmethionine synthetase: ETW23_01250.
- Nicotinate => Nicotinate D-ribonucleotide. Nicotinate D-ribonucleotide + Diphosphate + ADP + Orthophosphate <=> Nicotinate + 5-Phospho-alpha-D-ribose 1-diphosphate + ATP + H2O + H+ (R01724, EC 6.3.4.21). Catalysed by nicotinate phosphoribosyltransferase: pncB (ETW23_21265).
- Cob(I)alamin => Cobamide coenzyme. ATP + Cob(I)alamin <=> Triphosphate + Cobamide coenzyme (R01492, EC 2.5.1.17). Catalysed by cob(I)alamin adenosyltransferase: cobO.
- 3-(4-Hydroxyphenyl)pyruvate => Homogentisate. 3-(4-Hydroxyphenyl)pyruvate + Oxygen <=> Homogentisate + CO2 (R02521, EC 1.13.11.27). Catalysed by 4-hydroxyphenylpyruvate dioxygenase: hppD (ETW23_05735).
- L-Cysteine => [Enzyme]-S-sulfanylcysteine. [Enzyme]-cysteine + L-Cysteine <=> [Enzyme]-S-sulfanylcysteine + L-Alanine (R07460, EC 2.8.1.7). Catalysed by cysteine desulfurase: ETW23_09375.
- 7,8-Dihydrobiopterin => Tetrahydrobiopterin. Tetrahydrobiopterin + NADP+ <=> 7,8-Dihydrobiopterin + NADPH + H+ (R11765, EC 1.5.1.3). Catalysed by dihydrofolate reductase: ETW23_12125.
- THF-polyglutamate <=> THF-polyglutamate. ATP + THF-polyglutamate(n) + L-Glutamate <=> ADP + Orthophosphate + THF-polyglutamate(n+1) (R04241, EC 6.3.2.17). Catalysed by dihydrofolate synthase / folylpolyglutamate synthase: ETW23_21535.

Modules complete in this genome:
- Adenine ribonucleotide biosynthesis, IMP => ADP,ATP (M00049)
- Pyrimidine ribonucleotide biosynthesis, UMP => UDP/UTP,CDP/CTP (M00052)
- C1-unit interconversion, prokaryotes (M00140)
- NAD biosynthesis, aspartate => quinolinate => NAD (M00115)
- Glutathione biosynthesis, glutamate => glutathione (M00118)
- Coenzyme A biosynthesis, pantothenate => CoA (M00120)
- Cobalamin biosynthesis, cobyrinate a,c-diamide => cobalamin (M00122)
- Biotin biosynthesis, pimeloyl-ACP/CoA => biotin (M00123)
- Pimeloyl-ACP biosynthesis, BioC-BioH pathway, malonyl-ACP => pimeloyl-ACP (M00572)
- Lipoic acid biosynthesis, plants and bacteria, octanoyl-ACP => dihydrolipoyl-E2/H (M00881)
- Molybdenum cofactor biosynthesis, GTP => molybdenum cofactor (M00880)
